C5-Branched dibasic acid metabolism - Escherichia coli K-12 MDS42
KEGG pathway ecok00660
Organism: Escherichia coli K-12 MDS42 (Prokaryotes > Bacteria > Enterobacteria > Escherichia)
Projected from a reference pathway through KEGG orthologs, so not all of it need apply to this organism.
Class: Metabolism > Carbohydrate metabolism

[Isoleucine biosynthesis, pyruvate => 2-oxobutanoate (module M00535, partly present)]
Step 1: Pyruvate => (R)-2-Methylmalate. Reaction R07399. No gene is listed for this step.
Step 2: (R)-2-Methylmalate <=> 2-Methylmaleate. (R)-2-Methylmalate <=> 2-Methylmaleate + H2O (R03896, EC 4.2.1.35). Catalysed by 3-isopropylmalate/(R)-2-methylmalate dehydratase large subunit: leuC (ECMDS42_0066); 3-isopropylmalate/(R)-2-methylmalate dehydratase small subunit: leuD (ECMDS42_0065).
Step 3: 2-Methylmaleate <=> D-erythro-3-Methylmalate. 2-Methylmaleate + H2O <=> D-erythro-3-Methylmalate (R03898, EC 4.2.1.35). Catalysed by 3-isopropylmalate/(R)-2-methylmalate dehydratase large subunit: leuC; 3-isopropylmalate/(R)-2-methylmalate dehydratase small subunit: leuD.
Step 4: D-erythro-3-Methylmalate <=> 2-Oxobutanoate. 2-Oxobutanoate + CO2 + NADH + H+ <=> D-erythro-3-Methylmalate + NAD+ (R00994, EC 1.1.1.85). Catalysed by 3-isopropylmalate dehydrogenase: leuB (ECMDS42_0067).

[Further reactions]
Pyruvate => (S)-2-Acetolactate. (S)-2-Acetolactate + CO2 <=> 2 Pyruvate (R00226, EC 2.2.1.6). Catalysed by acetolactate synthase I/II/III large subunit: ilvI (ECMDS42_0071), ilvB (ECMDS42_3106); acetolactate synthase I/III small subunit: ilvH (ECMDS42_0072), ilvN (ECMDS42_3105); acetolactate synthase II small subunit: ilvM (ECMDS42_3207).
Itaconate <=> Itaconyl-CoA. ATP + Itaconate + CoA <=> ADP + Orthophosphate + Itaconyl-CoA (R02404, EC 6.2.1.5). Catalysed by succinyl-CoA synthetase alpha subunit: sucD (ECMDS42_0578); succinyl-CoA synthetase beta subunit: sucC (ECMDS42_0577).

[Compounds on the reference map, across all species]
Pyruvate; Acetyl-CoA; L-Glutamate; 2-Oxoglutarate; Acetate; Glyoxylate; Propanoyl-CoA; 2-Oxobutanoate; cis-Aconitate; Itaconate; Itaconyl-CoA; 4-Methylene-L-glutamate; (R)-Acetoin; (3S)-Citramalyl-CoA; 4-Methylene-L-glutamine; Mesaconate; 2-Methylmaleate; trans-Aconitate; (R)-2-Methylmalate; (S)-2-Methylmalate; 2-Hydroxyglutarate; Propanoyl phosphate; L-threo-3-Methylaspartate; (S)-2-Acetolactate; L-erythro-3-Methylmalyl-CoA; 2-Methylfumaryl-CoA; L-threo-3-Methylmalate; Methyloxaloacetate; D-threo-3-Methylmalate; D-erythro-3-Methylmalate; Parapyruvate; 4-Hydroxy-4-methylglutamate; 4-Methylene-2-oxoglutarate; 4-Methyl-L-glutamate; 2-Hydroxyparaconate

[Related pathways]
Glycolysis / Gluconeogenesis; Citrate cycle (TCA cycle); Alanine, aspartate and glutamate metabolism; Valine, leucine and isoleucine biosynthesis; Pyruvate metabolism; Propanoate metabolism; Nicotinate and nicotinamide metabolism
